1321369.3 (emmamglass/PATHGENN): Styrene degradation
Organism: Staphylococcus aureus Bmb9393
3 reactions and 5 genes.
The model file names no subsystems; reactions are grouped by the subsystem or pathway that their identifiers have in BiGG, VMH, KEGG or MetaCyc, so a group may be only a fragment of its pathway.
The model names genes by KEGG entries, such as sac:SACOL1207. These are probably homologs, not this organism's own genes.

reaction | equation | compartment | EC | gene rule | PMID
rxn03704_c: rxn03704 | O2 + 3-Vinylcatechol => 2-Hydroxy-6-oxoocta-2,4,7-trienoate + H+ | cytosol | 1.13.11.2 | sac:SACOL1207 or sac:SACOL2533 | -
rxn03798_c: rxn03798 | Acetate + Lactoyl-CoA <=> Acetyl-CoA + L-Lactate | cytosol | 2.8.3.1 | sar:SAR0227 | -
rxn38278_c: Acrylamidase | Acrylamide + H2O => Acrylate + NH3 | cytosol | 3.5.1.4 | lagg:B0E33_10030 or vei:Veis_0353 | -